D-Alanine metabolism in Veillonella parvula HSIVP1
Subsystem of 1316254.3 (emmamglass/PATHGENN), a genome-scale metabolic model of Veillonella parvula HSIVP1. It holds 3 reactions and 5 genes.
The model file names no subsystems; reactions are grouped by the subsystem or pathway that their identifiers have in BiGG, VMH, KEGG or MetaCyc, so a group may be only a fragment of its pathway.
Gene identifiers with a prefix, such as vpr:Vpar_0249, appear to be sequence matches in KEGG and can belong to other species.

reaction | equation | compartment | EC | gene rule | PMID
rxn38030_c: ALAR | L-Alanine ⇌ D-Alanine | cytosol | 5.1.1.1 | vpr:Vpar_0249 | -
rxn38070_c: ALAALAr | 2 D-Alanine + ATP → Ala-Ala + ADP + Phosphate + H+ | cytosol | 6.3.2.4 | gme:Gmet_0415 or vpr:Vpar_1111 or emt:CPZ25_010890 | -
rxn27774_c: D-Alanine Aminotransferase | 2-Oxoglutarate + D-Alanine ⇌ Pyruvate + D-Glutamate | cytosol | 2.6.1.21 | vpr:Vpar_0421 | -

Genes: gme:Gmet_0415, vpr:Vpar_1111, emt:CPZ25_010890, vpr:Vpar_0249, vpr:Vpar_0421